One carbon pool by folate in Treponema pallidum subsp. pallidum (strain Chicago)
Subsystem of Path2Models BMID000000142151, a genome-scale metabolic model of Treponema pallidum subsp. pallidum (strain Chicago). It holds 6 reactions and 4 genes.
The model assigns no subsystems; reactions are grouped by the KEGG pathway of their KEGG reaction, so a group may be only a fragment of its pathway. Arrows are two-way because the pipeline did not curate directions.

reaction | equation | compartment | EC | gene rule | PMID
MNXR16754_i: 5,10-methylenetetrahydrofolate,NADPH:dUMP C-methyltransferase | H(+) + (6R)-5,10-methylenetetrahydrofolate + dUMP + NADPH <=> dTMP + NADP(+) + (6S)-5,6,7,8-tetrahydrofolate | intracellular | 2.1.1.148 | TPChic_1007 | -
MNXR3642_i: 5,10-methylenetetrahydrofolate:NADP+ oxidoreductase | (6R)-5,10-methylenetetrahydrofolate + NADP(+) <=> (6R)-5,10-methenyltetrahydrofolate + NADPH | intracellular | 1.5.1.5 | TPChic_0732 | -
MNXR3641_i: 5,10-Methenyltetrahydrofolate 5-hydrolase (decyclizing) | H2O + (6R)-5,10-methenyltetrahydrofolate <=> H(+) + 10-formyltetrahydrofolate(2-) | intracellular | 3.5.4.9, 6.3.4.3 | TPChic_0732 | -
MNXR55425_i: 10-Formyltetrahydrofolate:L-methionyl-tRNA N-formyltransferase | (6S)-5,6,7,8-tetrahydrofolate + N-formylmethionyl-tRNA(fMet) <=> 10-formyltetrahydrofolate(2-) + Met-tRNA(Met) | intracellular | 2.1.2.9 | TPChic_0756 | -
MNXR55443_i: 5-Formyltetrahydrofolate cyclo-ligase (ADP-forming) | H(+) + ATP + 5-Formyltetrahydrofolate <=> H(+) + (6R)-5,10-methenyltetrahydrofolate + ADP + phosphate | intracellular | 6.3.3.2 | TPChic_0694 | -
MNXR3643_i: 5,10-methylenetetrahydrofolate:NAD+ oxidoreductase | (6R)-5,10-methylenetetrahydrofolate + NAD(+) <=> NADH(2-) + (6R)-5,10-methenyltetrahydrofolate | intracellular | 1.5.1.15, 1.5.1.5 | TPChic_0732 | -